filtered-Reactions.tbl (DriesClose/Validation-PaRMMoSaHN): L-lysine biosynthesis VI
Organism: an organism or community that the file does not name
7 reactions and 7 genes.

reaction | equation | compartment | EC | gene rule | PMID
meso-2,6-diaminoheptanedioate carboxy-lyase (L-lysine-forming) | H+ + meso-2,6-Diaminopimelate => CO2 + L-Lysine | cytosol | 4.1.1.20 | MAHDIM_07315 | -
ATP:L-aspartate 4-phosphotransferase | ATP + L-Aspartate <=> ADP + 4-Phospho-L-aspartate | cytosol | 2.7.2.4 | MAHDIM_04450 | -
L-Aspartate-4-semialdehyde:NADP+ oxidoreductase (phosphorylating) | Phosphate + NADP + L-Aspartate4-semialdehyde <=> H+ + NADPH + 4-Phospho-L-aspartate | cytosol | 1.2.1.11 | MAHDIM_09135 | -
L-Aspartate-4-semialdehyde hydro-lyase (adding pyruvate and cyclizing) | Pyruvate + L-Aspartate4-semialdehyde => H2O + H+ + (2S,4S)-4-Hydroxy-2,3,4,5-tetrahydrodipicolinate | cytosol | 4.3.3.7, 4.2.1.52 | MAHDIM_09125 | -
2,3,4,5-Tetrahydrodipicolinate:NAD+ oxidoreductase | H+ + NADH + (2S,4S)-4-Hydroxy-2,3,4,5-tetrahydrodipicolinate => H2O + NAD + tetrahydrodipicolinate | cytosol | 1.17.1.8, 1.3.1.26 | MAHDIM_08460 | -
2,3,4,5-Tetrahydrodipicolinate:NADP+ oxidoreductase | H+ + NADPH + (2S,4S)-4-Hydroxy-2,3,4,5-tetrahydrodipicolinate => H2O + NADP + tetrahydrodipicolinate | cytosol | 1.17.1.8, 1.3.1.26 | MAHDIM_08460 | -
LL-2,6-diaminoheptanedioate:2-oxoglutarate aminotransferase | 2-Oxoglutarate + LL-2,6-Diaminopimelate => H2O + H+ + L-Glutamate + tetrahydrodipicolinate | cytosol | 2.6.1.83 | MAHDIM_00625 or MAHDIM_10410 | -

Genes: MAHDIM_07315, MAHDIM_04450, MAHDIM_09135, MAHDIM_09125, MAHDIM_08460, MAHDIM_00625, MAHDIM_10410